output_orthofinder_from_HS (PaulineGHG/aucomana): nitrate reduction X (dissimilatory, periplasmic)
Organism: an organism or community that the file does not name
3 reactions and 16 genes.

1. cytochrome c-type protein napC
   nitrate + 2 a reduced [NapC protein] + 2 H+ → H2O + 2 an oxidized [NapC protein] + nitrite  (extracellular)
   Genes: (ECIAI1_1468) or (ECIAI1_1039) or (ECIAI1_1247) or (ECIAI1_2285) or (ECIAI1_2289) or (ECIAI1_1471) or (ECIAI1_1470) or (ECIAI1_2284) or (ECIAI1_1248) or (ECIAI1_1250)

2. ferredoxin-type protein NapH
   an ubiquinol [cytosol] + 2 an oxidized [NapC protein] [extracellular] → a ubiquinone [cytosol] + 2 H+ [extracellular] + 2 a reduced [NapC protein] [extracellular]
   Genes: (ECIAI1_2286) or (ECIAI1_2288)

3. sn-glycerol 3-phosphate:ubiquinone oxidoreductase
   a ubiquinone + sn-glycerol 3-phosphate → an ubiquinol + glycerone phosphate  (cytosol)
   Genes: (ECIAI1_2321) or (ECIAI1_3569) or (ECIAI1_2320) or (ECIAI1_2319)